F_prausnitzii_A2165 (cumbof/muODE): PWY-8184
Organism: an organism or community that the file does not name
3 reactions and 1 gene.

reaction | equation | compartment | EC | gene rule | PMID
rxn00806_c0: L-Leucine:2-oxoglutarate aminotransferase | 2-Oxoglutarate + L-Leucine <=> L-Glutamate + 4MOP | cytosol | 2.6.1.42 | CP022479_1_1668 | -
rxn00903_c0: L-Valine:2-oxoglutarate aminotransferase | 2-Oxoglutarate + L-Valine <=> L-Glutamate + 3-Methyl-2-oxobutanoate | cytosol | 2.6.1.42 | CP022479_1_1668 | -
rxn01575_c0: L-Isoleucine:2-oxoglutarate aminotransferase | 2-Oxoglutarate + L-Isoleucine <=> L-Glutamate + 3MOP | cytosol | 2.6.1.42 | CP022479_1_1668 | -